Skeletal Muscle ['T1(81365)'] (ACabbia/tissueModels-distance): Alternate Carbon Metabolism
Organism: an organism or community that the file does not name
23 reactions and 44 genes.
The model file names no subsystems; reactions are grouped by the subsystem or pathway that their identifiers have in BiGG, VMH, KEGG or MetaCyc, so a group may be only a fragment of its pathway.

1. N-acetylglucosamine-6-phosphate deacetylase (AGDC), EC 3.5.1.25
   N-acetyl-D-glucosamine 6-phosphate(2-) + water → acetate + D-glucosamine 6-phosphate  (cytoplasm)
   Genes: HGNC:24262

2. glucosamine-6-phosphate deaminase (G6PDA), EC 3.5.99.6
   D-glucosamine 6-phosphate + water → D-fructose 6-phosphate(2-) + ammonium  (cytoplasm)
   Genes: HGNC:21526 or HGNC:4417

3. mannose-6-phosphate isomerase (MAN6PI), EC 5.3.1.8
   D-mannose 6-phosphate ⇌ D-fructose 6-phosphate(2-)  (cytoplasm)
   Genes: HGNC:7216

4. alcohol dehydrogenase (methanol) (ALCD1), EC 1.1.1.244
   methanol + NAD(1-) ⇌ formaldehyde + proton + NADH(2-)  (cytoplasm)
   Genes: HGNC:16354 or (HGNC:249 and HGNC:250) or (HGNC:249 and HGNC:251) or HGNC:249 or (HGNC:250 and HGNC:251) or HGNC:250 or HGNC:251 or HGNC:252 or HGNC:253 or HGNC:255 or HGNC:256 or HGNC:28697

5. N-acetyl-D-mannosamine kinase (AMANK), EC 2.7.1.60
   aldehydo-N-acetyl-D-mannosamine + ATP(4-) → N-acetyl-D-mannosamine 6-phosphate(2-) + ADP(3-) + proton  (cytoplasm)
   Genes: HGNC:17174 or HGNC:23657

6. Deoxyribokinase (DRBK), EC 2.7.1.15
   ATP(4-) + 2-deoxy-D-ribose → 2-deoxy-D-ribose 5-phosphate(2-) + ADP(3-) + proton  (cytoplasm)
   Genes: HGNC:30325

7. deoxyribose-phosphate aldolase (DRPA), EC 4.1.2.4
   2-deoxy-D-ribose 5-phosphate(2-) → acetaldehyde + glyceraldehyde 3-phosphate(2-)  (cytoplasm)
   Genes: HGNC:24269

8. aldehyde dehydrogenase (acetaldehyde, NAD) (ALDD2x), EC 1.2.1.3, 1.2.1.5
   acetaldehyde + water + NAD(1-) → acetate + 2 proton + NADH(2-)  (cytoplasm)
   Genes: HGNC:15472 or HGNC:402 or HGNC:403 or HGNC:405 or HGNC:407 or HGNC:409 or HGNC:410 or HGNC:411 or HGNC:412 or HGNC:877

9. aldehyde dehydrogenase (acetaldehyde, NADP) (ALDD2y), EC 1.2.1.-, 1.2.1.4, 1.2.1.5
   acetaldehyde + water + NADP(3-) → acetate + 2 proton + NADPH(4-)  (cytoplasm)
   Genes: HGNC:15472 or HGNC:403 or HGNC:405 or HGNC:407 or HGNC:410 or HGNC:411 or HGNC:412

10. Hydroxypyruvate reductase (NADPH) (HPYRRy), EC 1.1.1, 1.1.1.79, 1.1.1.81
   proton + 3-hydroxypyruvate + NADPH(4-) → D-glycerate + NADP(3-)  (cytoplasm)
   Genes: HGNC:4570

11. Propane-1,2-diol:NADP+ 1-oxidoreductase (PPDOy), EC 1.1.1
   proton + (R)-lactaldehyde + NADPH(4-) → (R)-propane-1,2-diol + NADP(3-)  (cytoplasm)
   Genes: HGNC:380 or HGNC:381 or HGNC:389

12. glycerol kinase (GLYK), EC 2.7.1.30
   ATP(4-) + glycerol → ADP(3-) + sn-glycerol 3-phosphate(2-) + proton  (cytoplasm)
   Genes: HGNC:4289 or HGNC:4291

13. hexokinase (D-mannose:ATP) (HEX4), EC 2.7.1.1, 2.7.1.7
   ATP(4-) + D-mannose → ADP(3-) + proton + D-mannose 6-phosphate  (cytoplasm)
   Genes: HGNC:23302 or HGNC:4195 or HGNC:4922 or HGNC:4923 or HGNC:4925

14. phosphomannomutase (PMANM), EC 5.4.2.8
   D-mannose 1-phosphate ⇌ D-mannose 6-phosphate  (cytoplasm)
   Genes: HGNC:8906 or HGNC:9114 or HGNC:9115

15. hexokinase (D-fructose:ATP) (HEX7), EC 2.7.1.1, 2.7.1.4
   ATP(4-) + D-fructose → ADP(3-) + D-fructose 6-phosphate(2-) + proton  (cytoplasm)
   Genes: HGNC:23302 or HGNC:4195 or HGNC:4922 or HGNC:4923 or HGNC:4925

16. lactaldehyde dehydrogenase (LCADi), EC 1.2.1.22
   water + (S)-lactaldehyde + NAD(1-) → 2 proton + (S)-lactate + NADH(2-)  (cytoplasm)
   Genes: HGNC:15472 or HGNC:402 or HGNC:403 or HGNC:405 or HGNC:409 or HGNC:410 or HGNC:411 or HGNC:412 or HGNC:877

17. phosphoglucomutase (PGMT), EC 5.4.2.2, 5.4.2.5, 5.4.2.8
   alpha-D-glucose 1-phosphate(2-) ⇌ D-glucopyranose 6-phosphate(2-)  (cytoplasm)
   Genes: HGNC:8905 or HGNC:8906

18. phosphopentomutase (PPM), EC 5.4.2, 5.4.2.2, 5.4.2.7
   alpha-D-ribose 1-phosphate(2-) ⇌ alpha-D-ribofuranose 5-phosphate  (cytoplasm)
   Genes: HGNC:8905 or HGNC:8906

19. ribokinase (RBK), EC 2.7.1.15
   ATP(4-) + D-ribose → ADP(3-) + proton + alpha-D-ribofuranose 5-phosphate  (cytoplasm)
   Genes: HGNC:30325

20. UDPglucose 4-epimerase (UDPG4E), EC 5.1.3.2
   UDP-D-glucose(2-) ⇌ UDP-D-galactose(2-)  (cytoplasm)
   Genes: HGNC:4116

21. acetate-CoA ligase (ADP-forming) (ACCOAL), EC 6.2.1.13
   ATP(4-) + coenzyme A(4-) + propionate → ADP(3-) + hydrogenphosphate + propionyl-CoA(4-)  (cytoplasm)
   Genes: HGNC:15814

22. 2-methylcitrate synthase (MCITS), EC 2.3.3.5
   water + oxaloacetate(2-) + propionyl-CoA(4-) → 2-methylcitrate(3-) + coenzyme A(4-) + proton  (cytoplasm)

23. phenylacetate-CoA ligase (PACCOAL), EC 6.2.1.30
   ATP(4-) + coenzyme A(4-) + phenylacetate → AMP(2-) + phenylacetyl-CoA(4-) + diphosphate(3-)  (cytoplasm)